One subsystem of 1352356.3 (emmamglass/PATHGENN), a genome-scale metabolic model of Helicobacter pylori SouthAfrica20: 6 reactions and 12 genes.
The model file names no subsystems; reactions are grouped by the subsystem or pathway that their identifiers have in BiGG, VMH, KEGG or MetaCyc, so a group may be only a fragment of its pathway.
Gene identifiers with a prefix, such as hpys:HPSA20_0695, appear to be sequence matches in KEGG and can belong to other species.

reaction | equation | compartment | EC | gene rule | PMID
(S)-2-Hydroxy-Acid Oxidase | Glycolate + O2 -> H2O2 + Glyoxalate | cytosol | 1.1.3.15 | hpys:HPSA20_0695 or ddl:Desdi_1809 or ftq:RO31_1351 or hpys:HPSA20_0542 or dao:Desac_0637 | -
2-Keto-4-Hydroxyglutaric Aldolase | 4-Hydroxy-2-oxoglutarate <-> Pyruvate + Glyoxalate | cytosol | 4.1.3.16, 4.1.3.42 | hpys:HPSA20_1172 | -
Glycolate dehydrogenase (NAD) | NAD + Glycolate <-> NADH + Glyoxalate + H+ | cytosol | 1.1.1.26, 1.1.1.29, 1.1.99.14 | hpys:HPSA20_0112 | -
CAT | 2 H2O2 -> 2 H2O + O2 | cytosol | 1.11.1.21, 1.11.1.6 | hpys:HPSA20_0517 or hpys:HPSA20_0925 | -
Formyltetrahydrofolate Hydrolase | H2O + 10-Formyltetrahydrofolate <-> Formate + H+ + Tetrahydrofolate | cytosol | 3.5.1.10 | hpys:HPSA20_1487 | -
Nad+ Oxidoreductase | NAD + Formate -> NADH + CO2 | cytosol | 1.17.1.9, 1.2.1.2 | ade:Adeh_3756 or sof:NCTC11214_03489 | -

Genes: hpys:HPSA20_0695, ddl:Desdi_1809, ftq:RO31_1351, hpys:HPSA20_0542, dao:Desac_0637, ade:Adeh_3756, sof:NCTC11214_03489, hpys:HPSA20_1172, hpys:HPSA20_0517, hpys:HPSA20_0925, hpys:HPSA20_1487, hpys:HPSA20_0112

Subsystem: Glyoxylate and dicarboxylate metabolism